One subsystem of AGORA2 Staphylococcus epidermidis VCU081, a genome-scale metabolic model of Staphylococcus epidermidis VCU081, version 2.01: 12 reactions and 15 genes.

reaction | equation | compartment | EC | gene rule | PMID
acyl-carrier protein synthase | apoprotein + Coenzyme A => acyl carrier protein + proton + adenosine 3,5-bismonophosphate(4-) | cytosol | 2.7.8.7 | SEVCU081_RS10415 or (WP_002469217.1 or WP_002485425.1) or (WP_002468754.1 or SEVCU081_RS01440) | -
ATP:Pantothenate 4-Phosphotransferase | ATP + pantetheine <=> ADP + proton + Pantetheine 4-phosphate | cytosol | 2.7.1.33 | 904326.3.152_8.peg | -
Phosphopantetheine Adenylyltransferase (Ec 2.7.7.3) | ATP + proton + Pantetheine 4-phosphate => Dephospho-CoA + Diphosphate | cytosol | - | 904326.3.193_15.peg | -
Dephospho Coenzyme A Kinase | ATP + Dephospho-CoA => ADP + Coenzyme A + proton | cytosol | 2.7.1.24 | 904326.3.26_12.peg | -
2 dehydropantoate formaldehyde lyase 3 methyl 2 oxobutanoate forming | 2-Dehydropantoate <=> 3-methyl-2-oxobutanoate + formaldehyde | cytosol | - | SEVCU081_RS07070 | -
3-methyl-2-oxobutanoate hydroxymethyltransferase | 3-methyl-2-oxobutanoate + Water + 5,10-Methylenetetrahydrofolate => 2-Dehydropantoate + 5,6,7,8-Tetrahydrofolate | cytosol | 2.1.2.11 | 904326.3.1900.peg | -
2-dehydropantoate 2-reductase | 2-Dehydropantoate + proton + Nicotinamide adenine dinucleotide phosphate - reduced => Nicotinamide adenine dinucleotide phosphate + (R)-Pantoate | cytosol | 1.1.1.169 | 904326.3.1901.peg or 904326.3.2051.peg | -
pantothenate synthase | beta-alanine + ATP + (R)-Pantoate => AMP + proton + (R)-Pantothenate + Diphosphate | cytosol | 6.3.2.1 | 904326.3.1899.peg | -
Pantothenate Kinase | ATP + (R)-Pantothenate => D-4-Phosphopantothenate + ADP + proton | cytosol | 2.7.1.33 | 904326.3.152_8.peg | -
Phosphopantothenate-Cysteine Ligase | D-4-Phosphopantothenate + ATP + L-cysteine => N-((R)-4-Phosphopantothenoyl)-L-cysteine + AMP + proton + Diphosphate | cytosol | 6.3.2.-, 6.3.2.5 | SEVCU081_RS05160 | -
Phosphopantothenoylcysteine Decarboxylase | N-((R)-4-Phosphopantothenoyl)-L-cysteine + proton => Carbon dioxide + Pantetheine 4-phosphate | cytosol | 4.1.1.36 | 904326.3.1162.peg | -
(R)-4-Phosphopantothenate:L-Cysteine Ligase Ec:6.3.2.5 | D-4-Phosphopantothenate + CTP + L-cysteine => N-((R)-4-Phosphopantothenoyl)-L-cysteine + CMP + proton + Diphosphate | cytosol | 6.3.2.5 | 904326.3.1162.peg | -

Genes: SEVCU081_RS07070, SEVCU081_RS10415, WP_002469217.1, WP_002485425.1, WP_002468754.1, SEVCU081_RS01440, 904326.3.26_12.peg, 904326.3.1901.peg, 904326.3.2051.peg, 904326.3.1900.peg, 904326.3.1899.peg, 904326.3.152_8.peg, 904326.3.1162.peg, SEVCU081_RS05160, 904326.3.193_15.peg

Subsystem: CoA synthesis